Pentose and glucuronate interconversions - Bacillus velezensis SQR9
KEGG pathway bamy00040
Organism: Bacillus velezensis SQR9 (Prokaryotes > Bacteria > Bacilli > Bacillus)
Genes are placed on KEGG's reference pathway by orthology. The organism may not use every step.
Class: Metabolism > Carbohydrate metabolism

[Galacturonate degradation, bacteria, galacturonate => pyruvate + glyceraldehyde-3P (module M00631, complete in this genome)]
1. D-Galacturonate <=> D-Tagaturonate (R01983, EC 5.3.1.12). Catalysed by glucuronate isomerase: uxaC (V529_11820).
2. D-Tagaturonate => D-Altronate. D-Altronate + NAD+ <=> D-Tagaturonate + NADH + H+ (R02555, EC 1.1.1.58). Catalysed by tagaturonate reductase: uxaB (V529_11850).
3. D-Altronate => 2-Dehydro-3-deoxy-D-gluconate. D-Altronate <=> 2-Dehydro-3-deoxy-D-gluconate + H2O (R01540, EC 4.2.1.7). Catalysed by altronate hydrolase: uxaA (V529_11860).
4. 2-Dehydro-3-deoxy-D-gluconate <=> 2-Dehydro-3-deoxy-6-phospho-D-gluconate. ATP + 2-Dehydro-3-deoxy-D-gluconate <=> ADP + 2-Dehydro-3-deoxy-6-phospho-D-gluconate (R01541, EC 2.7.1.45). Catalysed by 2-dehydro-3-deoxygluconokinase: V529_17640.
5. 2-Dehydro-3-deoxy-6-phospho-D-gluconate <=> Pyruvate + D-Glyceraldehyde 3-phosphate. 2-Dehydro-3-deoxy-6-phospho-D-gluconate <=> D-Glyceraldehyde 3-phosphate + Pyruvate (R05605, EC 4.1.2.14). Catalysed by 2-dehydro-3-deoxyphosphogluconate aldolase / (4S)-4-hydroxy-2-oxoglutarate aldolase: kdgA (V529_17660).

[Further reactions]
- UDP-glucose <=> UDP-glucuronate. UDP-glucose + H2O + 2 NAD+ <=> UDP-glucuronate + 2 NADH + 2 H+ (R00286, EC 1.1.1.22). Catalysed by UDPglucose 6-dehydrogenase: tuaD (V529_35410), ywqF (V529_36090).
- Xylitol <=> D-Xylulose. Xylitol + NAD+ <=> D-Xylulose + NADH + H+ (R01896, EC 1.1.1.14). Catalysed by L-iditol 2-dehydrogenase: gutB (V529_05790).
- D-Xylulose <=> D-Xylulose 5-phosphate. ATP + D-Xylulose <=> ADP + D-Xylulose 5-phosphate (R01639, EC 2.7.1.17). Catalysed by xylulokinase: xylB (V529_17020).
- D-Glucose 1-phosphate => UDP-glucose. UTP + D-Glucose 1-phosphate <=> Diphosphate + UDP-glucose (R00289, EC 2.7.7.9). Catalysed by UTP--glucose-1-phosphate uridylyltransferase: yngB (V529_18010), gtaB (V529_35500).
- D-Glucuronate <=> D-Fructuronate (R01482, EC 5.3.1.12). Catalysed by glucuronate isomerase: uxaC.
- D-Mannonate <=> 2-Dehydro-3-deoxy-D-gluconate. D-Mannonate <=> 2-Dehydro-3-deoxy-D-gluconate + H2O (R05606, EC 4.2.1.8). Catalysed by mannonate dehydratase: uxuA (V529_17670).
- D-Xylose <=> D-Xylulose (R01432, EC 5.3.1.5). Catalysed by xylose isomerase: xylA (V529_17010).
- D-Xylulose <=> D-Lyxose (R01898, EC 5.3.1.15). Catalysed by D-lyxose ketol-isomerase: V529_04050.
- Pectate => 4-(4-Deoxy-alpha-D-gluc-4-enuronosyl)-D-galacturonate. Pectate <=> 4-(4-Deoxy-alpha-D-gluc-4-enuronosyl)-D-galacturonate + Pectate (R02361, EC 4.2.2.2). Catalysed by pectate lyase: pel (V529_07080).
- D-Ribulose 5-phosphate <=> D-Xylulose 5-phosphate (R01529, EC 5.1.3.1). Catalysed by ribulose-phosphate 3-epimerase: rpe (V529_15190).
- D-Ribulose <=> D-Ribulose 5-phosphate. ATP + D-Ribulose <=> ADP + D-Ribulose 5-phosphate (R01526, EC 2.7.1.16). Catalysed by L-ribulokinase: araB (V529_28720).
- L-Arabinose <=> L-Ribulose (R01761, EC 5.3.1.4). Catalysed by L-arabinose isomerase: araA (V529_28730).
- L-Ribulose <=> L-Ribulose 5-phosphate. ATP + L-Ribulose <=> ADP + L-Ribulose 5-phosphate (R02439, EC 2.7.1.16). Catalysed by L-ribulokinase: araB.
- L-Ribulose 5-phosphate <=> D-Xylulose 5-phosphate (R05850, EC 5.1.3.4). Catalysed by L-ribulose-5-phosphate 4-epimerase: araD (V529_28710).

[Modules complete in this genome]
- Galacturonate degradation, bacteria, galacturonate => pyruvate + glyceraldehyde-3P (M00631)
